AGORA2 Escherichia coli O104 H4 str Ec11 9450: CoA synthesis
Organism: Escherichia coli O104 H4 str Ec11 9450
13 reactions and 11 genes.

reaction | equation | compartment | EC | gene rule | PMID
ATP:Pantothenate 4-Phosphotransferase | ATP + pantetheine <-> ADP + H+ + Pantetheine 4-phosphate | cytosol | 2.7.1.33 | 1240758.3.3166_7.peg | -
Phosphopantetheine Adenylyltransferase (Ec 2.7.7.3) | ATP + H+ + Pantetheine 4-phosphate -> Dephospho-CoA + Diphosphate | cytosol | - | 1240758.3.2748_15.peg | -
Dephospho Coenzyme A Kinase | ATP + Dephospho-CoA -> ADP + CoA + H+ | cytosol | 2.7.1.24 | 1240758.3.3777_12.peg | -
2 dehydropantoate formaldehyde lyase 3 methyl 2 oxobutanoate forming | 2-Dehydropantoate <-> 3-methyl-2-oxobutanoate + formaldehyde | cytosol | - | MO3_RS09580 | -
3-methyl-2-oxobutanoate hydroxymethyltransferase | 3-methyl-2-oxobutanoate + H2O + 5,10-Methylenetetrahydrofolate -> 2-Dehydropantoate + 5,6,7,8-Tetrahydrofolate | cytosol | 2.1.2.11 | 1240758.3.3810.peg | -
2-dehydropantoate 2-reductase | 2-Dehydropantoate + H+ + NADPH -> NADP+ + (R)-Pantoate | cytosol | 1.1.1.169 | 1240758.3.4114.peg | -
pantothenate synthase | beta-alanine + ATP + (R)-Pantoate -> AMP + H+ + (R)-Pantothenate + Diphosphate | cytosol | 6.3.2.1 | 1240758.3.3809.peg | -
Pantothenate Kinase | ATP + (R)-Pantothenate -> D-4-Phosphopantothenate + ADP + H+ | cytosol | 2.7.1.33 | 1240758.3.3166_7.peg | -
Phosphopantothenate-Cysteine Ligase | D-4-Phosphopantothenate + ATP + L-cysteine -> N-((R)-4-Phosphopantothenoyl)-L-cysteine + AMP + H+ + Diphosphate | cytosol | 6.3.2.-, 6.3.2.5 | MO3_RS11670 | -
Phosphopantothenoylcysteine Decarboxylase | N-((R)-4-Phosphopantothenoyl)-L-cysteine + H+ -> CO2 + Pantetheine 4-phosphate | cytosol | 4.1.1.36 | 1240758.3.2753.peg | -
(R)-4-Phosphopantothenate:L-Cysteine Ligase Ec:6.3.2.5 | D-4-Phosphopantothenate + CTP + L-cysteine -> N-((R)-4-Phosphopantothenoyl)-L-cysteine + CMP + H+ + Diphosphate | cytosol | 6.3.2.5 | 1240758.3.2753.peg | -
acyl-carrier protein synthase | apoprotein + CoA -> acyl carrier protein + H+ + adenosine 3,5-bismonophosphate(4-) | cytosol | 2.7.8.7 | MO3_RS17355 | -
[acyl-carrier-protein] phosphodiesterase | acyl carrier protein + H2O -> apoprotein + H+ + Pantetheine 4-phosphate | cytosol | 3.1.4.14 | MO3_RS05505 | -

Genes: MO3_RS09580, MO3_RS17355, MO3_RS05505, 1240758.3.3777_12.peg, 1240758.3.4114.peg, 1240758.3.3810.peg, 1240758.3.3809.peg, 1240758.3.3166_7.peg, 1240758.3.2753.peg, MO3_RS11670, 1240758.3.2748_15.peg